Pathway: Fatty acid biosynthesis - Pseudoalteromonas sp. CuT4-3
KEGG pathway pscu00061
Organism: Pseudoalteromonas sp. CuT4-3 (Prokaryotes > Bacteria > other Gammaproteobacteria > Pseudoalteromonas)
Derived from the reference map by orthology, which does not show that the pathway is active here.
Only part of this genome's gene assignments is listed here.
Class: Metabolism > Lipid metabolism

Reactions:
- Acetyl-[acyl-carrier protein] + Malonyl-[acyl-carrier protein] => Acetoacetyl-[acp]. Acetyl-[acyl-carrier protein] + Malonyl-[acyl-carrier protein] <=> Acetoacetyl-[acp] + CO2 + Acyl-carrier protein (R04355, EC 2.3.1.179, 2.3.1.41). Catalysed by 3-oxoacyl-[acyl-carrier-protein] synthase I: fabB (VOI46_11490); 3-oxoacyl-[acyl-carrier-protein] synthase II: fabF (VOI46_06630).
- (3R)-3-Hydroxybutanoyl-[acyl-carrier protein] <=> But-2-enoyl-[acyl-carrier protein]. (3R)-3-Hydroxybutanoyl-[acyl-carrier protein] <=> But-2-enoyl-[acyl-carrier protein] + H2O (R04428, EC 4.2.1.59). Catalysed by 3-hydroxyacyl-[acyl-carrier protein] dehydratase / trans-2-decenoyl-[acyl-carrier protein] isomerase: fabA (VOI46_07870).
- Butyryl-[acp] + Malonyl-[acyl-carrier protein] => 3-Oxohexanoyl-[acp]. Butyryl-[acp] + Malonyl-[acyl-carrier protein] <=> 3-Oxohexanoyl-[acp] + CO2 + Acyl-carrier protein (R04952, EC 2.3.1.179, 2.3.1.41). Catalysed by 3-oxoacyl-[acyl-carrier-protein] synthase I: fabB; 3-oxoacyl-[acyl-carrier-protein] synthase II: fabF.
- (3R)-3-Hydroxyhexanoyl-[acyl-carrier protein] <=> trans-Hex-2-enoyl-[acp]. (3R)-3-Hydroxyhexanoyl-[acyl-carrier protein] <=> trans-Hex-2-enoyl-[acp] + H2O (R04954, EC 4.2.1.59). Catalysed by 3-hydroxyacyl-[acyl-carrier protein] dehydratase / trans-2-decenoyl-[acyl-carrier protein] isomerase: fabA.
- Hexanoyl-[acp] + Malonyl-[acyl-carrier protein] => 3-Oxooctanoyl-[acp]. Hexanoyl-[acp] + Malonyl-[acyl-carrier protein] <=> 3-Oxooctanoyl-[acp] + CO2 + Acyl-carrier protein (R04957, EC 2.3.1.179, 2.3.1.41). Catalysed by 3-oxoacyl-[acyl-carrier-protein] synthase I: fabB; 3-oxoacyl-[acyl-carrier-protein] synthase II: fabF.
- (3R)-3-Hydroxyoctanoyl-[acyl-carrier protein] <=> trans-Oct-2-enoyl-[acp]. (3R)-3-Hydroxyoctanoyl-[acyl-carrier protein] <=> trans-Oct-2-enoyl-[acp] + H2O (R04537, EC 4.2.1.59). Catalysed by 3-hydroxyacyl-[acyl-carrier protein] dehydratase / trans-2-decenoyl-[acyl-carrier protein] isomerase: fabA.
- Octanoyl-[acp] + Malonyl-[acyl-carrier protein] => 3-Oxodecanoyl-[acp]. Octanoyl-[acp] + Malonyl-[acyl-carrier protein] <=> 3-Oxodecanoyl-[acp] + CO2 + Acyl-carrier protein (R04960, EC 2.3.1.179, 2.3.1.41). Catalysed by 3-oxoacyl-[acyl-carrier-protein] synthase I: fabB; 3-oxoacyl-[acyl-carrier-protein] synthase II: fabF.
- (3R)-3-Hydroxydecanoyl-[acyl-carrier protein] <=> trans-Dec-2-enoyl-[acp]. (3R)-3-Hydroxydecanoyl-[acyl-carrier protein] <=> trans-Dec-2-enoyl-[acp] + H2O (R04535, EC 4.2.1.59). Catalysed by 3-hydroxyacyl-[acyl-carrier protein] dehydratase / trans-2-decenoyl-[acyl-carrier protein] isomerase: fabA.
- Decanoyl-[acp] + Malonyl-[acyl-carrier protein] => 3-Oxododecanoyl-[acp]. Decanoyl-[acp] + Malonyl-[acyl-carrier protein] <=> 3-Oxododecanoyl-[acp] + CO2 + Acyl-carrier protein (R04963, EC 2.3.1.179, 2.3.1.41). Catalysed by 3-oxoacyl-[acyl-carrier-protein] synthase I: fabB; 3-oxoacyl-[acyl-carrier-protein] synthase II: fabF.
- (3R)-3-Hydroxydodecanoyl-[acyl-carrier protein] <=> trans-Dodec-2-enoyl-[acp]. (3R)-3-Hydroxydodecanoyl-[acyl-carrier protein] <=> trans-Dodec-2-enoyl-[acp] + H2O (R04965, EC 4.2.1.59). Catalysed by 3-hydroxyacyl-[acyl-carrier protein] dehydratase / trans-2-decenoyl-[acyl-carrier protein] isomerase: fabA.
- Dodecanoyl-[acyl-carrier protein] + Malonyl-[acyl-carrier protein] => 3-Oxotetradecanoyl-[acp]. Dodecanoyl-[acyl-carrier protein] + Malonyl-[acyl-carrier protein] <=> 3-Oxotetradecanoyl-[acp] + CO2 + Acyl-carrier protein (R04726, EC 2.3.1.179, 2.3.1.41). Catalysed by 3-oxoacyl-[acyl-carrier-protein] synthase I: fabB; 3-oxoacyl-[acyl-carrier-protein] synthase II: fabF.
- (3R)-3-Hydroxytetradecanoyl-[acyl-carrier protein] <=> trans-Tetradec-2-enoyl-[acp]. (3R)-3-Hydroxytetradecanoyl-[acyl-carrier protein] <=> trans-Tetradec-2-enoyl-[acp] + H2O (R04568, EC 4.2.1.59). Catalysed by 3-hydroxyacyl-[acyl-carrier protein] dehydratase / trans-2-decenoyl-[acyl-carrier protein] isomerase: fabA.
- Tetradecanoyl-[acp] + Malonyl-[acyl-carrier protein] => 3-Oxohexadecanoyl-[acp]. Tetradecanoyl-[acp] + Malonyl-[acyl-carrier protein] <=> 3-Oxohexadecanoyl-[acp] + CO2 + Acyl-carrier protein (R04968, EC 2.3.1.179, 2.3.1.41). Catalysed by 3-oxoacyl-[acyl-carrier-protein] synthase I: fabB; 3-oxoacyl-[acyl-carrier-protein] synthase II: fabF.
- (3R)-3-Hydroxypalmitoyl-[acyl-carrier protein] <=> trans-Hexadec-2-enoyl-[acp]. (3R)-3-Hydroxypalmitoyl-[acyl-carrier protein] <=> trans-Hexadec-2-enoyl-[acp] + H2O (R04544, EC 4.2.1.59). Catalysed by 3-hydroxyacyl-[acyl-carrier protein] dehydratase / trans-2-decenoyl-[acyl-carrier protein] isomerase: fabA.
- Acetyl-CoA <=> Malonyl-CoA. ATP + Acetyl-CoA + HCO3- <=> ADP + Orthophosphate + Malonyl-CoA (R00742, EC 6.4.1.2). Catalysed by acetyl-CoA carboxylase, biotin carboxylase subunit: accC (VOI46_15155).
- Acyl-[acyl-carrier protein] + Malonyl-[acyl-carrier protein] => 3-Oxoacyl-[acyl-carrier protein]. Acyl-[acyl-carrier protein] + Malonyl-[acyl-carrier protein] <=> 3-Oxoacyl-[acyl-carrier protein] + CO2 + Acyl-carrier protein (R02768, EC 2.3.1.179, 2.3.1.41). Catalysed by 3-oxoacyl-[acyl-carrier-protein] synthase I: fabB; 3-oxoacyl-[acyl-carrier-protein] synthase II: fabF.
- (3R)-3-Hydroxyacyl-[acyl-carrier protein] <=> trans-2,3-Dehydroacyl-[acyl-carrier protein]. (3R)-3-Hydroxyacyl-[acyl-carrier protein] <=> trans-2,3-Dehydroacyl-[acyl-carrier protein] + H2O (R10208, EC 4.2.1.59). Catalysed by 3-hydroxyacyl-[acyl-carrier protein] dehydratase / trans-2-decenoyl-[acyl-carrier protein] isomerase: fabA.
- Hexadecanoyl-[acp] + Malonyl-[acyl-carrier protein] => 3-Oxostearoyl-[acp]. Hexadecanoyl-[acp] + Malonyl-[acyl-carrier protein] <=> 3-Oxostearoyl-[acp] + Acyl-carrier protein + CO2 (R07762, EC 2.3.1.179, 2.3.1.41). Catalysed by 3-oxoacyl-[acyl-carrier-protein] synthase I: fabB; 3-oxoacyl-[acyl-carrier-protein] synthase II: fabF.
- trans-Dec-2-enoyl-[acp] <=> cis-Dec-3-enoyl-[acp] (R07639, EC 5.3.3.14). Catalysed by 3-hydroxyacyl-[acyl-carrier protein] dehydratase / trans-2-decenoyl-[acyl-carrier protein] isomerase: fabA.
